One subsystem of C_difficile_630 (cumbof/muODE), a genome-scale metabolic model of an organism or community that the file does not name: 3 reactions and 1 gene.

reaction | equation | compartment | EC | gene rule | PMID
3-oxoadipate:NAD+ oxidoreductase | H+ + NADH + Maleylacetate → NAD + 3-Oxoadipate | cytosol | 1.3.1.32 | NC_009089_1_594 | -
3-oxoadipate:NADP+ oxidoreductase | H+ + NADPH + Maleylacetate → NADP + 3-Oxoadipate | cytosol | 1.3.1.32 | NC_009089_1_594 | -
maleylacetate reductase | H+ + NADH + 5-Methylmaleylacetate → NAD + 2-Methyl-3-oxoadipate | cytosol | 1.3.1.32 | NC_009089_1_594 | -

Subsystem: resorcinol degradation